KBase model GCF_000164675.2: genome-scale metabolic model of Streptococcus parasanguinis ATCC 15912

The model has 927 reactions, 849 metabolites and 541 genes. Metabolites by compartment: cytosol 770, extracellular space 79.
The model file names no subsystems; reactions are grouped by the subsystem or pathway that their identifiers have in BiGG, VMH, KEGG or MetaCyc, so a group may be only a fragment of its pathway.

Subsystems (reactions, genes):
- Reactions with no subsystem: 223, 158
- Exchange and demand reactions: 81, 0
- Pyrimidine metabolism: 51, 38
- Purine metabolism: 48, 32
- Glycerophospholipid metabolism: 47, 8
- Transport: 46, 28
- Transport, Inner Membrane: 30, 38
- Phenylalanine, tyrosine and tryptophan biosynthesis: 18, 15
- Fatty acid biosynthesis: 18, 7
- Glycolysis / Gluconeogenesis: 18, 22
- Porphyrin and chlorophyll metabolism: 17, 4
- Folate biosynthesis: 15, 9
- Amino sugar and nucleotide sugar metabolism: 15, 18
- Nicotinate and nicotinamide metabolism: 14, 9
- Cysteine and methionine metabolism: 13, 9
- Glycine, serine and threonine metabolism: 13, 16
- Pentose phosphate pathway: 13, 12
- Pantothenate and CoA biosynthesis: 11, 8
- Galactose metabolism: 11, 12
- Ubiquinone and other terpenoid-quinone biosynthesis: 11, 2
- Starch and sucrose metabolism: 10, 8
- Arginine and proline metabolism: 10, 6
- Lysine biosynthesis: 9, 4
- One carbon pool by folate: 9, 7
- Riboflavin metabolism: 9, 1
- Terpenoid backbone biosynthesis: 9, 6
- Pyruvate metabolism: 8, 12
- Valine, leucine and isoleucine biosynthesis: 8, 6
- Alanine, aspartate and glutamate metabolism: 8, 10
- Peptidoglycan biosynthesis: 7, 4
- Alternate Carbon Metabolism: 7, 8
- Inorganic Ion Transport and Metabolism: 7, 9
- Streptomycin biosynthesis: 6, 6
- Histidine metabolism: 5, 5
- Thiamine metabolism: 5, 1
- Fructose and mannose metabolism: 4, 5
- Cofactor and Prosthetic Group Biosynthesis: 4, 1
- Methane metabolism: 3, 3
- Vitamin B6 metabolism: 3, 2
- Glycerolipid metabolism: 3, 6
- Transport, Outer Membrane Porin: 3, 4
- Valine, leucine and isoleucine degradation: 3, 1
- Propanoate metabolism: 3, 4
- D-Glutamine and D-glutamate metabolism: 3, 3
- Glutathione metabolism: 3, 3
- Taurine and hypotaurine metabolism: 2, 2
- Inositol phosphate metabolism: 2, 1
- Phenylalanine metabolism: 2, 2
- Oxidative Phosphorylation: 2, 2
- Carbon fixation in photosynthetic organisms: 2, 2
- Pentose and glucuronate interconversions: 2, 2
- Butanoate metabolism: 2, 2
- superpathway of chorismate metabolism: 2, 1
- Citric Acid Cycle: 2, 1
- D-Alanine metabolism: 2, 1
- Transport, extracellular: 2, 1
- beta-Alanine metabolism: 2, 0
- Biosynthesis of siderophore group nonribosomal peptides: 1, 1
- S-adenosyl-L-methionine cycle I: 1, 1
- (aminomethyl)phosphonate degradation: 1, 1
- Cysteine Metabolism: 1, 1
- Transport, Vacuolar: 1, 0
- Purine and Pyrimidine Biosynthesis: 1, 3
- poly(ribitol phosphate) wall teichoic acid biosynthesis I (B. subtilis): 1, 1
- superpathway of phospholipid biosynthesis I (bacteria): 1, 2
- Peptidoglycan Metabolism: 1, 1
- Synthesis and degradation of ketone bodies: 1, 1
- Lipoic acid metabolism: 1, 1
- superoxide radicals degradation: 1, 1
- Lysine degradation: 1, 0
- Nitrogen metabolism: 1, 1
- rubber biosynthesis: 1, 1
- heterolactic fermentation: 1, 1
- ATP biosynthesis: 1, 5
- Carbohydrates and related molecules: 1, 2
- acetoin degradation: 1, 4
- enterobacterial common antigen biosynthesis: 1, 1
- aerobic respiration I (cytochrome c): 1, 1
- Glyoxylate and dicarboxylate metabolism: 1, 2
- Methionine and cysteine metabolism: 1, 1
- Carbon fixation pathways in prokaryotes: 1, 1
- Channel-type facilitator: 1, 4
- Nucleotide Metabolism: 1, 1
- Aminobenzoate degradation: 1, 1
- superpathway of histidine, purine, and pyrimidine biosynthesis: 1, 3
- sedoheptulose bisphosphate bypass: 1, 1
- pentose phosphate pathway (oxidative branch) I: 1, 1
- Transport, periplasmatic: 1, 7
- Benzoate degradation: 1, 1
- Citrate cycle (TCA cycle): 1, 0
- Fatty acid synthesis: 1, 0
- Valine, leucine, and isoleucine metabolism: 1, 0
- Toluene degradation: 1, 0
- Fatty Acid Degradation: 1, 0
- L-lysine biosynthesis I: 1, 0
- L-isoleucine degradation I: 1, 0
- L-leucine degradation I: 1, 0
- Teichoic acid biosynthesis: 1, 0

Biomass reaction GramPositiveBiomass auto biomass: 41.2914 ATP + 0.00793966 NAD + 0.00793966 NADP + 0.00793966 CoA + 0.00793966 FAD + 0.00793966 Pyridoxal phosphate + 0.00793966 S-Adenosyl-L-methionine + 0.261005 L-Glutamate + 0.00793966 Heme + 0.00793966 Mn2+ + 0.409331 Glycine + 0.00793966 Zn2+ + 0.267561 L-Alanine + 0.0424026 GTP + 0.323695 L-Lysine + 0.148326 L-Aspartate + 0.00793966 GSH + 0.00793966 Sulfate + 0.193398 L-Arginine + 0.0261242 CTP + 0.261005 L-Glutamine + 0.216753 L-Serine + 0.00793966 TPP + 0.00793966 Cu2+ + 0.113498 L-Methionine + 0.0282247 UTP + 0.00793966 Ca2+ + 0.0544956 L-Tryptophan + 0.176189 L-Phenylalanine + 41.257 H+ + 0.11104 L-Tyrosine + 0.056954 L-Cysteine + 0.00793966 Tetrahydrofolate + 0.00793966 Cl- + 0.34746 L-Leucine + 0.0156685 dATP + 0.00793966 Putrescine + 0.0819482 L-Histidine + 0.161028 L-Proline + 0.148326 L-Asparagine + 0.00793966 Co2+ + 0.307716 L-Valine + 0.186842 L-Threonine + 0.00793966 Calomide + 0.00793966 10-Formyltetrahydrofolate + 0.00793966 K+ + 0.00793966 Riboflavin + 0.0112072 dGTP + 0.00793966 Mg + 0.00793966 Spermidine + 0.270429 L-Isoleucine + 0.00793966 5-Methyltetrahydrofolate + 0.0112072 dCTP + 0.0156685 TTP + 0.00793966 Siroheme + 0.00180606 Bactoprenyl diphosphate + 0.00793966 Fe2+ + 0.00793966 fe3 + 0.00180606 tcam + 0.00793966 ACP + 0.00793966 2-Demethylmenaquinone 8 + 0.00793966 Menaquinone 8 + 0.00858713 phosphatidylethanolamine dioctadecanoyl + 0.00858713 Phosphatidylglycerol dioctadecanoyl + 0.00793966 Ubiquinone-8 + 0.00180606 Peptidoglycan polymer (n subunits) + 0.00180606 glycerol teichoic acid (n=45), linked, unsubstituted + 0.00180606 glycerol teichoic acid (n=45), linked, D-ala substituted + 0.00180606 glycerol teichoic acid (n=45), linked, glucose substituted + 0.00858713 Diisoheptadecanoylphosphatidylethanolamine + 0.00858713 Dianteisoheptadecanoylphosphatidylethanolamine + 0.00858713 Diisoheptadecanoylphosphatidylglycerol + 0.00858713 Dianteisoheptadecanoylphosphatidylglycerol + 0.00180606 Stearoyllipoteichoic acid (n=24), linked, unsubstituted + 0.00180606 Isoheptadecanoyllipoteichoic acid (n=24), linked, unsubstituted + 0.00180606 Anteisoheptadecanoyllipoteichoic acid (n=24), linked, unsubstituted + 0.00180606 Stearoyllipoteichoic acid (n=24), linked, glucose substituted + 0.00180606 Isoheptadecanoyllipoteichoic acid (n=24), linked, glucose substituted + 0.00180606 Anteisoheptadecanoyllipoteichoic acid (n=24), linked, glucose substituted + 0.00180606 Stearoyllipoteichoic acid (n=24), linked, N-acetyl-D-glucosamine + 0.00180606 Isoheptadecanoyllipoteichoic acid (n=24), linked, N-acetyl-D-glucosamine + 0.00180606 Anteisoheptadecanoyllipoteichoic acid (n=24), linked, N-acetyl-D-glucosamine + 0.00180606 Stearoyllipoteichoic acid (n=24), linked, D-alanine substituted + 0.00180606 Isoheptadecanoyllipoteichoic acid (n=24), linked, D-alanine substituted + 0.00180606 Anteisoheptadecanoyllipoteichoic acid (n=24), linked, D-alanine substituted + 0.00858713 Stearoylcardiolipin (B. subtilis) + 0.00858713 Isoheptadecanoylcardiolipin (B. subtilis) + 0.00858713 Anteisoheptadecanoylcardiolipin (B. subtilis) + Protein biosynthesis + DNA replication + RNA transcription => 45.354 H2O + 41.257 ADP + 41.2491 Phosphate + 0.184898 PPi + 0.00793966 Dimethylbenzimidazole + 0.00793966 Cobinamide + Biomass + 0.00793966 apo-ACP + 0.00722423 Peptidoglycan polymer (n-1 subunits)